One subsystem of GCA_000026225.1 (dienerlab/2026_strain_course), a genome-scale metabolic model of an organism or community that the file does not name: 10 reactions and 10 genes.

- Pyruvate + NAD + CoA → CO2 + NADH + Acetyl-CoA in the cytosol. pyruvate:NAD+ 2-oxidoreductase (CoA-acetylating) (EC 1.2.1.104), encoded by CU928158_2_129.
- NAD + Glycine + Tetrahydrofolate → CO2 + NH3 + NADH + 5-10-Methylenetetrahydrofolate in the cytosol. glycine synthase (EC 1.4.1.27), encoded by CU928158_2_2699.
- NAD + Dihydrolipoamide ⇌ H+ + NADH + Lipoamide in the cytosol. Dihydrolipoamide:NAD+ oxidoreductase (EC 1.8.1.4), encoded by CU928158_2_131 or CU928158_2_3323 or CU928158_2_3588 or CU928158_2_3923.
- H+ + NAD + CoA + 2-Oxoadipate → CO2 + NADH + Glutaryl-CoA in the cytosol. 2-oxoadipate dehydrogenase complex (EC 1.2.4.2), encoded by CU928158_2_131 or CU928158_2_2268 or CU928158_2_2269 or CU928158_2_3323 or CU928158_2_3588 or CU928158_2_3922 or CU928158_2_3923.
- H2O + 5-10-Methenyltetrahydrofolate ⇌ H+ + 5-Formyltetrahydrofolate in the cytosol. S-Aminomethyldihydrolipoylprotein:(6S)-tetrahydrofolate aminomethyltransferase (ammonia-forming) (EC 2.1.2.10), encoded by CU928158_2_2701.
- NAD + 2-Oxoglutarate + CoA → CO2 + NADH + Succinyl-CoA in the cytosol. 2-Oxoglutarate dehydrogenase complex (EC 1.2.4.2), encoded by CU928158_2_131 or CU928158_2_2268 or CU928158_2_2269 or CU928158_2_3323 or CU928158_2_3588 or CU928158_2_3922 or CU928158_2_3923.
- NAD + Dihydrolipoamide-E ⇌ H+ + NADH + Enzyme N6-(lipoyl)lysine in the cytosol. enzyme N6-(dihydrolipoyl)lysine:NAD+ oxidoreductase (EC 1.8.1.4), encoded by CU928158_2_131 or CU928158_2_3323 or CU928158_2_3588 or CU928158_2_3923.
- H+ + Glycine + Lipoylprotein ⇌ CO2 + S-Aminomethyldihydrolipoylprotein in the cytosol. glycine:lipoylprotein oxidoreductase (decarboxylating and acceptor-aminomethylating) (EC 1.4.4.2), encoded by CU928158_2_2699.
- Tetrahydrofolate + S-Aminomethyldihydrolipoylprotein → NH3 + 5-10-Methylenetetrahydrofolate + Dihydrolipolprotein in the cytosol. S-aminomethyldihydrolipoylprotein:(6S)-tetrahydrofolate aminomethyltransferase (ammonia-forming) (EC 2.1.2.10), encoded by CU928158_2_2701.
- NAD + Dihydrolipolprotein ⇌ H+ + NADH + Lipoylprotein in the cytosol. dihydrolipoylprotein:NAD+ oxidoreductase (EC 1.8.1.4), encoded by CU928158_2_131 or CU928158_2_3323 or CU928158_2_3588 or CU928158_2_3923.

Genes: CU928158_2_129, CU928158_2_2699, CU928158_2_131, CU928158_2_3323, CU928158_2_3588, CU928158_2_3923, CU928158_2_2268, CU928158_2_2269, CU928158_2_3922, CU928158_2_2701

Subsystem: glycine cleavage